Path2Models BMID000000142505: N-Glycan biosynthesis
Organism: Brachyspira pilosicoli WesB
1 reaction and 1 gene.
The model assigns no subsystems; reactions are grouped by the KEGG pathway of their KEGG reaction, so a group may be only a fragment of its pathway. Arrows are two-way because the pipeline did not curate directions.

1. GDPmannose:dolichyl-phosphate O-beta-D-mannosyltransferase, EC 2.4.1.83
   H(+) + GDP-alpha-D-mannose + Dolichyl phosphate ⇌ Dolichyl phosphate D-mannose + GDP(2-)  (intracellular)
   Genes: WESB_1256